One subsystem of KBase model GCF_000214785.1, a genome-scale metabolic model of Lactobacillus kefiranofaciens subsp. kefiranofaciens: 3 reactions and 1 gene.
The model file names no subsystems; reactions are grouped by the subsystem or pathway that their identifiers have in BiGG, VMH, KEGG or MetaCyc, so a group may be only a fragment of its pathway.

- ATP + L-Tyrosine + L-Cysteine + 1-deoxy-D-xylulose5-phosphate -> H2O + CO2 + PPi + AMP + L-Alanine + 2 H+ + 4-Methyl-5--2-phosphoethyl-thiazole + 4-Hydroxy-benzylalcohol in the cytosol. thiazole phosphate synthesis, encoded by WANG_RS04515.
- S-Adenosyl-L-methionine + 2-Demethylmenaquinone 8 -> S-Adenosyl-homocysteine + H+ + Menaquinone 8 in the cytosol. S-adenosylmethione:2-demethylmenaquinone methyltransferase, no gene assigned.
- H2O + NAD + AIR -> NADH + 2 Formate + 4 H+ + 4-Amino-5-phosphomethyl-2-methylpyrimidine in the cytosol. 4-amino-2-methyl-5-phosphomethylpyrimidine synthetase, no gene assigned.

Subsystem: Cofactor and Prosthetic Group Biosynthesis